EMBL GEMs Culturomica massiliensis Marseille P2698: Histidine metabolism
Organism: Culturomica massiliensis Marseille P2698
15 reactions and 13 genes.
The model file names no subsystems; reactions are grouped by the subsystem or pathway that their identifiers have in BiGG, VMH, KEGG or MetaCyc, so a group may be only a fragment of its pathway.

reaction | equation | compartment | EC | gene rule | PMID
ALLTAHr: Allantoate amidinohydrolase  reversible | Allantoate + H2O <=> (-)-Ureidoglycolate + Urea | cytosol | 3.5.3.4 | - | -
NFORGLUAH: N-Formyl-L-glutamate amidohydrolase | H2O + N-Formyl-L-glutamate => Formate + L-Glutamate + 2 H+ | cytosol | 3.5.1.68 | - | -
HSTPT: Histidinol-phosphate transaminase | L-Glutamate + 3-(Imidazol-4-yl)-2-oxopropyl phosphate => 2-Oxoglutarate + L-Histidinol phosphate | cytosol | 2.6.1.9 | WP_021987567.1 or WP_068690650.1 | -
HISTP: Histidinol-phosphatase | H2O + L-Histidinol phosphate => L-Histidinol + Phosphate | cytosol | 3.1.3.15 | WP_068690649.1 or WP_068692138.1 | -
HISTD: Histidinol dehydrogenase | H2O + L-Histidinol + 2 NAD+ => 3 H+ + L-Histidine + 2 NADH | cytosol | 1.1.1.23 | WP_068690651.1 | -
HISDr: Histidase r | L-Histidine => Ammonium + Urocanate | cytosol | 4.3.1.3 | WP_021986754.1 | -
URCN: Urocanase | H2O + Urocanate => 4-Imidazolone-5-propanoate | cytosol | 4.2.1.49 | WP_068690010.1 | -
IZPN: Imidazolonepropionase | H2O + 4-Imidazolone-5-propanoate => H+ + N-Formimidoyl-L-glutamate | cytosol | 3.5.2.7 | WP_068692112.1 | -
PRPPS: Phosphoribosylpyrophosphate synthetase | ATP + Alpha-D-Ribose 5-phosphate <=> AMP + H+ + 5-Phospho-alpha-D-ribose 1-diphosphate | cytosol | 2.7.6.1 | WP_021987800.1 | -
ATPPRT: ATP phosphoribosyltransferase | ATP + 5-Phospho-alpha-D-ribose 1-diphosphate => Diphosphate + 1-(5-Phosphoribosyl)-ATP | cytosol | 2.4.2.17 | WP_021988192.1 | -
PRATPP: Phosphoribosyl-ATP pyrophosphatase | H2O + 1-(5-Phosphoribosyl)-ATP => H+ + Diphosphate + 1-(5-Phosphoribosyl)-AMP | cytosol | 3.6.1.31 | WP_068692251.1 | -
PRAMPC: Phosphoribosyl-AMP cyclohydrolase | H2O + 1-(5-Phosphoribosyl)-AMP => 1-(5-Phosphoribosyl)-5-[(5-phosphoribosylamino)methylideneamino]imidazole-4-carboxamide | cytosol | 3.5.4.19 | WP_068692251.1 | -
PRMICI: 1-(5-phosphoribosyl)-5-[(5-phosphoribosylamino)methylideneamino)imidazole-4-carboxamide isomerase | 1-(5-Phosphoribosyl)-5-[(5-phosphoribosylamino)methylideneamino]imidazole-4-carboxamide <=> 5-[(5-phospho-1-deoxyribulos-1-ylamino)methylideneamino]-1-(5-phosphoribosyl)imidazole-4-carboxamide | cytosol | 5.3.1.16 | WP_068690647.1 | -
IG3PS: Imidazole-glycerol-3-phosphate synthase | L-Glutamine + 5-[(5-phospho-1-deoxyribulos-1-ylamino)methylideneamino]-1-(5-phosphoribosyl)imidazole-4-carboxamide => 5-Amino-1-(5-Phospho-D-ribosyl)imidazole-4-carboxamide + D-erythro-1-(Imidazol-4-yl)glycerol 3-phosphate + L-Glutamate + H+ | cytosol | 4.1.3.- | WP_068690645.1 | -
IGPDH: Imidazoleglycerol-phosphate dehydratase | D-erythro-1-(Imidazol-4-yl)glycerol 3-phosphate => H2O + 3-(Imidazol-4-yl)-2-oxopropyl phosphate | cytosol | 4.2.1.19 | WP_068690649.1 | -

Genes: WP_021988192.1, WP_021986754.1, WP_068690651.1, WP_068690649.1, WP_068692138.1, WP_021987567.1, WP_068690650.1, WP_068690645.1, WP_068692112.1, WP_068692251.1, WP_068690647.1, WP_021987800.1, WP_068690010.1